iEC55989_1330 (pascalaldo/bigg_models_data): Glutamate metabolism
Organism: an organism or community that the file does not name
6 reactions and 10 genes.
The model file names no subsystems; reactions are grouped by the subsystem or pathway that their identifiers have in BiGG, VMH, KEGG or MetaCyc, so a group may be only a fragment of its pathway.

1. glutaminase (GLUNpp), EC 1.4.1.13, 1.4.7.1, 3.5.1.2
   L-Glutamine + H2O → L-Glutamate + Ammonium  (periplasm)
   Genes: EC55989_3250

2. glutamine synthetase (GLNS), EC 6.3.1.2
   ATP + L-Glutamate + Ammonium → ADP + L-Glutamine + H+ + Phosphate  (cytosol)
   Genes: EC55989_4345 or EC55989_1459

3. glutaminase (GLUN), EC 1.4.1.13, 1.4.7.1, 3.5.1.2
   L-Glutamine + H2O → L-Glutamate + Ammonium  (cytosol)
   Genes: EC55989_1985 or EC55989_0498 or EC55989_1657

4. Glutamate Decarboxylase (GLUDC), EC 4.1.1.15
   L-Glutamate + H+ → 4-Aminobutanoate + CO2  (cytosol)
   Genes: EC55989_1625

5. glutamate dehydrogenase (NADP) (GLUDy), EC 1.4.1.13, 1.4.1.3, 1.4.1.4
   L-Glutamate + H2O + Nicotinamide adenine dinucleotide phosphate ⇌ 2-Oxoglutarate + H+ + Nicotinamide adenine dinucleotide phosphate - reduced + Ammonium  (cytosol)
   Genes: EC55989_1928

6. glutamate synthase (NADPH) (GLUSy), EC 1.4.1.13
   2-Oxoglutarate + L-Glutamine + H+ + Nicotinamide adenine dinucleotide phosphate - reduced → 2 L-Glutamate + Nicotinamide adenine dinucleotide phosphate  (cytosol)
   Genes: EC55989_3630 and EC55989_3631

Genes: EC55989_4345, EC55989_1459, EC55989_1625, EC55989_1928, EC55989_1985, EC55989_0498, EC55989_1657, EC55989_3250, EC55989_3630, EC55989_3631